Cardiolipin Biosynthesis CL(20:3(11Z,14Z,17Z)/18:2(9Z,12Z)/18:4(6Z,9Z,12Z,15Z)/22:6(4Z,7Z,10Z,13Z,16Z,19Z)) (SMP0324725)

Organism: Mus musculus
Category: Metabolite Pathway / Metabolic

Description
Cardiolipin (CL) is an important component of the inner mitochondrial membrane where it constitutes about 20% of the total lipid composition. It is essential for the optimal function of numerous enzymes that are involved in mitochondrial energy metabolism (Wikipedia). Cardiolipin biosynthesis occurs mainly in the mitochondria, but there also exists an alternative synthesis route for CDP-diacylglycerol that takes place in the endoplasmic reticulum. This second route may supplement this pathway. All membrane-localized enzymes are coloured dark green in the image. First, dihydroxyacetone phosphate (or glycerone phosphate) from glycolysis is used by the cytosolic enzyme glycerol-3-phosphate dehydrogenase [NAD(+)] to synthesize sn-glycerol 3-phosphate. Second, the mitochondrial outer membrane enzyme glycerol-3-phosphate acyltransferase esterifies an acyl-group to the sn-1 position of sn-glycerol 3-phosphate to form 1-acyl-sn-glycerol 3-phosphate (lysophosphatidic acid or LPA). Third, the enzyme 1-acyl-sn-glycerol-3-phosphate acyltransferase converts LPA into phosphatidic acid (PA or 1,2-diacyl-sn-glycerol 3-phosphate) by esterifying an acyl-group to the sn-2 position of the glycerol backbone. PA is then transferred to the inner mitochondrial membrane to continue cardiolipin synthesis. Fourth, magnesium-dependent phosphatidate cytidylyltransferase catalyzes the conversion of PA into CDP-diacylglycerol. Fifth, CDP-diacylglycerol--glycerol-3-phosphate 3-phosphatidyltransferase synthesizes phosphatidylglycerophosphate (PGP). Sixth, phosphatidylglycerophosphatase and protein-tyrosine phosphatase dephosphorylates PGP to form phosphatidylglycerol (PG). Last, cardiolipin synthase catalyzes the synthesis of cardiolipin by transferring a phosphatidyl group from a second CDP-diacylglycerol to PG. It requires a divalent metal cation cofactor.

References
PMID 3027100, PMID 3755721, PMID 3015943, PMID 1721057, PMID 16682971, PMID 16141072